Degradation of aromatic compounds - Neisseria lisongii
KEGG pathway nls01220
Organism: Neisseria lisongii (Prokaryotes > Bacteria > Betaproteobacteria > Neisseria)
Projected from a reference pathway through KEGG orthologs, so not all of it need apply to this organism.
Class: Pathway map

Microorganisms are known to be capable of degrading diverse chemical substances including man-made chemicals in the environment that are mostly aromatic compounds. This diagram illustrates combination patterns of reaction modules for biodegradation of aromatic compounds, consisting of three main types of ring dihydroxylation modules, followed by meta- or ortho-cleavage modules, together with an optional preprocessing module for converting methyl group to carboxyl group on the aromatic ring.

Reactions:
  2-Hydroxymuconate <=> gamma-Oxalocrotonate (R03966, EC 5.3.2.6). Catalysed by 4-oxalocrotonate tautomerase: PJU73_02545, PJU73_02825.
  2-Hydroxy-5-methyl-cis,cis-muconate <=> 2-Oxo-5-methyl-cis-muconate (R05389, EC 5.3.2.6). Catalysed by 4-oxalocrotonate tautomerase: PJU73_02545, PJU73_02825.
  Phenol => 4-Hydroxybenzoate. 4-Hydroxybenzoate <=> Phenol + CO2 (R01238, EC 4.1.1.61). Catalysed by flavin prenyltransferase: PJU73_09065.
  4-Hydroxyphenylacetate => 3,4-Dihydroxyphenylacetate. 4-Hydroxyphenylacetate + Oxygen + NADH + H+ <=> 3,4-Dihydroxyphenylacetate + NAD+ + H2O (R02698, EC 1.14.14.9). Catalysed by flavin reductase (NADH): hpaC (PJU73_06770).
